One subsystem of Path2Models BMID000000142761, a genome-scale metabolic model of Streptococcus pyogenes MGAS1882: 40 reactions and 29 genes.
The model assigns no subsystems; reactions are grouped by the KEGG pathway of their KEGG reaction, so a group may be only a fragment of its pathway. Arrows are two-way because the pipeline did not curate directions.

1. D-fructose-1,6-bisphosphate D-glyceraldehyde-3-phosphate-lyase (glycerone-phosphate-forming), EC 4.1.2.13
   D-fructofuranose 1,6-bisphosphate(4-) ⇌ D-glyceraldehyde 3-phosphate + glycerone phosphate  (intracellular)
   Genes: MGAS1882_1512
   KEGG R01068, R01070

2. D-glyceraldehyde-3-phosphate:NAD+ oxidoreductase (phosphorylating), EC 1.2.1.12, 1.2.1.13, 1.2.1.59
   H(+) + NADH(2-) + 3-phosphonato-D-glyceroyl phosphate(4-) ⇌ D-glyceraldehyde 3-phosphate + NAD(+) + phosphate  (intracellular)
   Genes: MGAS1882_0260
   KEGG R01061

3. D-glyceraldehyde-3-phosphate aldose-ketose-isomerase, EC 5.3.1.1
   glycerone phosphate ⇌ D-glyceraldehyde 3-phosphate  (intracellular)
   Genes: MGAS1882_0532
   KEGG R01015

4. D-glyceraldehyde-3-phosphate:NADP+ oxidoreductase (phosphorylating), EC 1.2.1.13, 1.2.1.59
   H(+) + 3-phosphonato-D-glyceroyl phosphate(4-) + NADPH ⇌ NADP(+) + D-glyceraldehyde 3-phosphate + phosphate  (intracellular)
   Genes: MGAS1882_0260
   KEGG R01063

5. Ethanol:NADP+ oxidoreductase, EC 1.1.1.1, 1.1.1.184, 1.1.1.191, 1.1.1.2, 1.1.1.21, 1.1.1.215, 1.1.1.263, 1.1.1.265, 1.1.1.283, 1.1.1.71, 1.1.1.72, 1.1.1.79, 1.1.1.91
   H(+) + NADPH + acetaldehyde ⇌ ethanol + NADP(+)  (intracellular)
   Genes: MGAS1882_0060 or MGAS1882_0061
   KEGG R00746

6. ethanol:NAD+ oxidoreductase, EC 1.1.1.1, 1.1.1.6, 1.1.1.71, 1.1.1.78
   H(+) + NADH(2-) + acetaldehyde ⇌ ethanol + NAD(+)  (intracellular)
   Genes: MGAS1882_0060 or MGAS1882_0061
   KEGG R00754

7. ethanol:cytochrome c oxidoreductase, EC 1.1.2.8
   2 H(+) + 2 ferrocytochrome c + acetaldehyde ⇌ 2 ferricytochrome c + ethanol  (intracellular)
   Genes: MGAS1882_0060 or MGAS1882_0061
   KEGG R05198

8. ethanol:cytochrome c oxidoreductase, EC 1.1.2.7
   2 H(+) + 2 a reduced cytochrome cL + acetaldehyde ⇌ ethanol + 2 Cytochrome cL  (intracellular)
   Genes: MGAS1882_0060 or MGAS1882_0061
   KEGG R09127

9. (S)-Lactate:NAD+ oxidoreductase, EC 1.1.1.27
   H(+) + NADH(2-) + pyruvate ⇌ (S)-lactate + NAD(+)  (intracellular)
   Genes: MGAS1882_0868
   KEGG R00703

10. enzyme N6-(dihydrolipoyl)lysine:NAD+ oxidoreductase, EC 1.8.1.4
   H(+) + NADH(2-) + Enzyme N6-(lipoyl)lysine ⇌ dihydrolipoylprotein + NAD(+)  (intracellular)
   Genes: MGAS1882_0778 or MGAS1882_0774 or MGAS1882_0775 or MGAS1882_0776
   KEGG R07618

11. acetyl-CoA:enzyme N6-(dihydrolipoyl)lysine S-acetyltransferase, EC 2.3.1.12
   dihydrolipoylprotein + acetyl-CoA(4-) ⇌ CoA + [Dihydrolipoyllysine-residue acetyltransferase] S-acetyldihydrolipoyllysine  (intracellular)
   Genes: MGAS1882_0776 or MGAS1882_0774 or MGAS1882_0775 or MGAS1882_0778
   KEGG R02569

12. R03270, EC 1.2.4.1
   H(+) + [Dihydrolipoyllysine-residue acetyltransferase] S-acetyldihydrolipoyllysine + Thiamine diphosphate ⇌ 2-Hydroxyethyl-ThPP + Enzyme N6-(lipoyl)lysine  (intracellular)
   Genes: MGAS1882_0774 or MGAS1882_0775 or MGAS1882_0776 or MGAS1882_0778
   KEGG R03270

13. pyruvate:thiamin diphosphate acetaldehydetransferase (decarboxylating), EC 1.2.4.1, 2.2.1.6, 4.1.1.1
   H(+) + H(+) + pyruvate + Thiamine diphosphate ⇌ CO(2) + 2-Hydroxyethyl-ThPP  (intracellular)
   Genes: MGAS1882_0774 or MGAS1882_0775 or MGAS1882_0776 or MGAS1882_0778
   KEGG R00014

14. pyruvate:ferredoxin 2-oxidoreductase (CoA-acetylating), EC 1.2.7.-, 1.2.7.1
   H(+) + CO(2) + reduced ferredoxin + acetyl-CoA(4-) ⇌ CoA + oxidized ferredoxin + pyruvate  (intracellular)
   Genes: MGAS1882_0774 or MGAS1882_0775 or MGAS1882_0776 or MGAS1882_0778 or MGAS1882_1473 or MGAS1882_1649
   KEGG R01196

15. ATP:pyruvate 2-O-phosphotransferase, EC 2.7.1.40
   pyruvate + ATP ⇌ H(+) + ADP + phosphoenolpyruvate  (intracellular)
   Genes: MGAS1882_0986 or MGAS1882_0691 or MGAS1882_0796 or MGAS1882_0797
   KEGG R00200

16. 2-phospho-D-glycerate hydro-lyase (phosphoenolpyruvate-forming), EC 4.2.1.11
   H2O + phosphoenolpyruvate ⇌ 2-phospho-D-glycerate  (intracellular)
   Genes: MGAS1882_0581
   KEGG R00658

17. 2-Phospho-D-glycerate 2,3-phosphomutase, EC 5.4.2.1, 5.4.2.4
   3-phospho-D-glycerate ⇌ 2-phospho-D-glycerate  (intracellular)
   Genes: MGAS1882_0520 or MGAS1882_1098 or MGAS1882_1410
   KEGG R01518

18. ATP:oxaloacetate carboxy-lyase (transphosphorylating;phosphoenolpyruvate-forming), EC 4.1.1.49
   CO(2) + ADP + phosphoenolpyruvate ⇌ ATP + oxaloacetate  (intracellular)
   Genes: MGAS1882_0528
   KEGG R00341

19. GTP:oxaloacetate carboxy-lyase (adding GTP;phosphoenolpyruvate-forming), EC 4.1.1.32
   H(+) + oxaloacetate + GTP ⇌ CO(2) + GDP(2-) + phosphoenolpyruvate  (intracellular)
   Genes: MGAS1882_0528
   KEGG R00431

20. ITP:oxaloacetate carboxy-lyase (adding ITP; phosphoenolpyruvate-forming), EC 4.1.1.32, 4.1.1.49
   H(+) + CO(2) + phosphoenolpyruvate + IDP ⇌ ITP(3-) + oxaloacetate  (intracellular)
   Genes: MGAS1882_0528
   KEGG R00726

21. ATP:D-fructose-6-phosphate 1-phosphotransferase, EC 2.7.1.11
   H(+) + D-fructofuranose 1,6-bisphosphate(4-) + ADP ⇌ ATP + beta-D-fructofuranose 6-phosphate(2-)  (intracellular)
   Genes: MGAS1882_0987
   KEGG R00756, R04779

22. alpha-D-Glucose 6-phosphate ketol-isomerase, EC 5.3.1.9
   beta-D-fructofuranose 6-phosphate(2-) ⇌ alpha-D-glucose 6-phosphate(2-)  (intracellular)
   Genes: MGAS1882_0216
   KEGG R02740

23. Protein-N(pai)-phosphohistidine:sugar N(pai)-phosphotransferase, EC 2.7.1.69
   2 H(+) + alpha-D-glucose 6-phosphate(2-) + Protein histidine ⇌ D-glucopyranose + Protein N(pi)-phospho-L-histidine  (intracellular)
   Genes: MGAS1882_1596
   KEGG R02738

24. Protein-N(pai)-phosphohistidine:sugar N(pai)-phosphotransferase, EC 2.7.1.69
   2 H(+) + arbutin 6-phosphate + Protein histidine ⇌ hydroquinone O-beta-D-glucopyranoside + Protein N(pi)-phospho-L-histidine  (intracellular)
   Genes: MGAS1882_1596
   KEGG R05132

25. Protein-N(pai)-phosphohistidine:sugar N(pai)-phosphotransferase, EC 2.7.1.69
   2 H(+) + salicin-6-phosphate + Protein histidine ⇌ salicin + Protein N(pi)-phospho-L-histidine  (intracellular)
   Genes: MGAS1882_1596
   KEGG R04394

26. alpha-D-Glucose 1-phosphate 1,6-phosphomutase, EC 5.4.2.10, 5.4.2.2, 5.4.2.5, 5.4.2.6, 5.4.2.8
   alpha-D-glucose 6-phosphate(2-) ⇌ alpha-D-glucose 1-phosphate(2-)  (intracellular)
   Genes: MGAS1882_0930
   KEGG R00959

27. alpha-D-Glucose 6-phosphate ketol-isomerase, EC 5.1.3.15, 5.3.1.9
   alpha-D-glucose 6-phosphate(2-) ⇌ beta-D-glucose 6-phosphate(2-)  (intracellular)
   Genes: MGAS1882_0216
   KEGG R02739

28. D-glucose-6-phosphate aldose-ketose-isomerase, EC 5.3.1.9
   beta-D-fructofuranose 6-phosphate(2-) ⇌ beta-D-glucose 6-phosphate(2-)  (intracellular)
   Genes: MGAS1882_0216
   KEGG R00771, R03321

29. ATP:beta-D-glucose 6-phosphotransferase, EC 2.7.1.1, 2.7.1.2
   H(+) + beta-D-glucose 6-phosphate(2-) + ADP ⇌ beta-D-glucose + ATP  (intracellular)
   Genes: MGAS1882_1202
   KEGG R01600

30. Polyphosphate:D-glucose 6-phosphotransferase, EC 2.7.1.63
   beta-D-glucose + an oligophosphate ⇌ an oligophosphate + beta-D-glucose 6-phosphate(2-)  (intracellular)
   Genes: MGAS1882_1202
   KEGG R02187

31. Polyphosphate:D-glucose 6-phosphotransferase, EC 2.7.1.63
   an oligophosphate + alpha-D-glucose ⇌ an oligophosphate + alpha-D-glucose 6-phosphate(2-)  (intracellular)
   Genes: MGAS1882_1202
   KEGG R02189

32. ATP:alpha-D-glucose 6-phosphotransferase, EC 2.7.1.1, 2.7.1.2
   H(+) + alpha-D-glucose 6-phosphate(2-) + ADP ⇌ ATP + alpha-D-glucose  (intracellular)
   Genes: MGAS1882_1202
   KEGG R01786

33. alpha-D-Glucose 6-phosphate phosphohydrolase, EC 3.1.3.9
   H2O + alpha-D-glucose 6-phosphate(2-) ⇌ phosphate + alpha-D-glucose  (intracellular)
   Genes: MGAS1882_1202
   KEGG R01788

34. ADP:D-glucose 6-phosphotransferase, EC 2.7.1.147
   H(+) + AMP + alpha-D-glucose 6-phosphate(2-) ⇌ ADP + alpha-D-glucose  (intracellular)
   Genes: MGAS1882_1202
   KEGG R09085

35. Arbutin 6-phosphate glucohydrolase, EC 3.2.1.86
   H2O + arbutin 6-phosphate ⇌ hydroquinone + beta-D-glucose 6-phosphate(2-)  (intracellular)
   Genes: MGAS1882_0501 or MGAS1882_1019
   KEGG R05133

36. Salicin 6-phosphate glucohydrolase, EC 3.2.1.86
   H2O + salicin-6-phosphate ⇌ salicyl alcohol + beta-D-glucose 6-phosphate(2-)  (intracellular)
   Genes: MGAS1882_0501 or MGAS1882_1019
   KEGG R05134

37. ADP:D-glucose 6-phosphotransferase, EC 2.7.1.147
   H(+) + AMP + beta-D-glucose 6-phosphate(2-) ⇌ beta-D-glucose + ADP  (intracellular)
   Genes: MGAS1882_1202
   KEGG R09086

38. D-Fructose-1,6-bisphosphate 1-phosphohydrolase, EC 3.1.3.11
   H2O + D-fructofuranose 1,6-bisphosphate(4-) ⇌ beta-D-fructofuranose 6-phosphate(2-) + phosphate  (intracellular)
   Genes: MGAS1882_0987
   KEGG R00762, R04780

39. ADP:D-fructose-6-phosphate 1-phosphotransferase, EC 2.7.1.146
   H(+) + AMP + D-fructofuranose 1,6-bisphosphate(4-) ⇌ ADP + beta-D-fructofuranose 6-phosphate(2-)  (intracellular)
   Genes: MGAS1882_0987
   KEGG R05805, R09084

40. ATP:3-phospho-D-glycerate 1-phosphotransferase, EC 2.7.2.3
   3-phosphonato-D-glyceroyl phosphate(4-) + ADP ⇌ 3-phospho-D-glycerate + ATP  (intracellular)
   Genes: MGAS1882_1506
   KEGG R01512

Genes: MGAS1882_1512, MGAS1882_0060, MGAS1882_0061, MGAS1882_0774, MGAS1882_0775, MGAS1882_0776, MGAS1882_0778, MGAS1882_0868, MGAS1882_0986, MGAS1882_0691, MGAS1882_0796, MGAS1882_0797, MGAS1882_0581, MGAS1882_0520, MGAS1882_1098, MGAS1882_1410, MGAS1882_0260, MGAS1882_0532, MGAS1882_0987, MGAS1882_1596, MGAS1882_0216, MGAS1882_0930, MGAS1882_1202, MGAS1882_1506, MGAS1882_0501, MGAS1882_1019, MGAS1882_1473, MGAS1882_1649, MGAS1882_0528

Subsystem: Glycolysis / Gluconeogenesis